One subsystem of Aliivibrio_salmonicida_A_A25_bc69_testmultiplegenomes (TheMEMOLab/SalmonMicrobialGenomeAtlas_SMGA), a genome-scale metabolic model of Aliivibrio salmonicida: 6 reactions and 7 genes.
The model file names no subsystems; reactions are grouped by the subsystem or pathway that their identifiers have in BiGG, VMH, KEGG or MetaCyc, so a group may be only a fragment of its pathway.

1. ATP molybdopterin adenylyltransferase, EC 2.7.7.75
   ATP + M02488 <=> Diphosphate + 5'-O-{[({[(5aR,8R,9aR)-2-amino-4-oxo-6-sulfanyl-7-sulfido-3,5,5a,8,9a,10-hexahydro-4H-pyrano[3,2-g]pteridin-8-yl]methoxy}phosphinato)oxy]phosphinato}adenosine  (cytosol)
   Genes: Aliivibrio_salmonicida_A_A25_bc69__testmultiplegenomes.RAST.CDS.3041

2. adenylyl molybdopterin molybdate molybdate transferase AMP forming, EC 2.10.1.1
   H+ + 5'-O-{[({[(5aR,8R,9aR)-2-amino-4-oxo-6-sulfanyl-7-sulfido-3,5,5a,8,9a,10-hexahydro-4H-pyrano[3,2-g]pteridin-8-yl]methoxy}phosphinato)oxy]phosphinato}adenosine + Molybdate => H2O + AMP + Mo-molybdopterin  (cytosol)
   Genes: Aliivibrio_salmonicida_A_A25_bc69__testmultiplegenomes.RAST.CDS.1293 or Aliivibrio_salmonicida_A_A25_bc69__testmultiplegenomes.RAST.CDS.974

3. adenylyltransferase and sulfurtransferase MOCS3, EC 2.7.7.80
   Diphosphate + Carboxyadenylated-MPT-synthases => ATP + cpd27484  (cytosol)
   Genes: Aliivibrio_salmonicida_A_A25_bc69__testmultiplegenomes.RAST.CDS.973

4. thiocarboxylated molybdopterin synthase cyclic pyranopterin monophosphate sulfurtransferase, EC 2.8.1.12
   M02488 + 2 cpd27484 => H2O + 8-amino-2,12,12-trihydroxy-4,4a,5a,6,9,10,11,11a,12,12a-decahydro-[1,3,2]dioxaphosphinino[4',5':5,6]pyrano[3,2-g]pteridine 2-oxide + 2 Thiocarboxylated-MPT-synthases  (cytosol)
   Genes: Aliivibrio_salmonicida_A_A25_bc69__testmultiplegenomes.RAST.CDS.1873

5. R_rxn45996, EC 4.6.1.17
   H2O + (8S)-3',8-cyclo-7,8-dihydroguanosine 5'-triphosphate <=> Diphosphate + 8-amino-2,12,12-trihydroxy-4,4a,5a,6,9,10,11,11a,12,12a-decahydro-[1,3,2]dioxaphosphinino[4',5':5,6]pyrano[3,2-g]pteridine 2-oxide  (cytosol)
   Genes: Aliivibrio_salmonicida_A_A25_bc69__testmultiplegenomes.RAST.CDS.1875

6. R_rxn45425, EC 4.1.99.22
   S-Adenosyl-L-methionine + GTP + A(H2) <=> H+ + L-Methionine + 5'-Deoxyadenosine + an oxidized electron carrier + (8S)-3',8-cyclo-7,8-dihydroguanosine 5'-triphosphate  (cytosol)
   Genes: Aliivibrio_salmonicida_A_A25_bc69__testmultiplegenomes.RAST.CDS.1876

Subsystem: molybdenum cofactor biosynthesis